Pathway: Biosynthesis of amino acids - Blautia argi
KEGG pathway blau01230
Organism: Blautia argi (Prokaryotes > Bacteria > Clostridia > Blautia)
The steps and any description are KEGG's general ones. This genome's genes are matched to them by orthology.
Class: Pathway map

[Valine/isoleucine biosynthesis, pyruvate => valine / 2-oxobutanoate => isoleucine (module M00019, complete in this genome)]
1. Pyruvate => (S)-2-Acetolactate. (S)-2-Acetolactate + CO2 <=> 2 Pyruvate (R00226, EC 2.2.1.6). Catalysed by acetolactate synthase I/II/III large subunit: ilvB (DQQ01_04395), ilvB (DQQ01_06370); acetolactate synthase I/III small subunit: DQQ01_04390, DQQ01_08085.
2. (S)-2-Acetolactate <=> 3-Hydroxy-3-methyl-2-oxobutanoic acid (R05071, EC 1.1.1.86). Catalysed by ketol-acid reductoisomerase: DQQ01_08090.
3. 3-Hydroxy-3-methyl-2-oxobutanoic acid => (R)-2,3-Dihydroxy-3-methylbutanoate. (R)-2,3-Dihydroxy-3-methylbutanoate + NADP+ <=> 3-Hydroxy-3-methyl-2-oxobutanoic acid + NADPH + H+ (R04440, EC 1.1.1.86). Catalysed by ketol-acid reductoisomerase: DQQ01_08090.
- Alternative to steps 2-3: (S)-2-Acetolactate => (R)-2,3-Dihydroxy-3-methylbutanoate. (R)-2,3-Dihydroxy-3-methylbutanoate + NADP+ <=> (S)-2-Acetolactate + NADPH + H+ (R04439, EC 1.1.1.86). Catalysed by ketol-acid reductoisomerase: DQQ01_08090.
4. (R)-2,3-Dihydroxy-3-methylbutanoate => 3-Methyl-2-oxobutanoic acid. (R)-2,3-Dihydroxy-3-methylbutanoate <=> 3-Methyl-2-oxobutanoic acid + H2O (R04441, EC 4.2.1.9). Catalysed by dihydroxy-acid dehydratase: ilvD (DQQ01_06365), DQQ01_10575, ilvD (DQQ01_15640).
5. 3-Methyl-2-oxobutanoic acid <=> L-Valine. L-Valine + 2-Oxoglutarate <=> 3-Methyl-2-oxobutanoic acid + L-Glutamate (R01214, EC 2.6.1.42). Catalysed by branched-chain amino acid aminotransferase: DQQ01_11985.
6. New starting compound: 2-Oxobutanoate => (S)-2-Aceto-2-hydroxybutanoate. Pyruvate + 2-Oxobutanoate <=> (S)-2-Aceto-2-hydroxybutanoate + CO2 (R08648, EC 2.2.1.6). Catalysed by acetolactate synthase I/II/III large subunit: ilvB; acetolactate synthase I/III small subunit: DQQ01_04390, DQQ01_08085.
7. (S)-2-Aceto-2-hydroxybutanoate <=> (R)-3-Hydroxy-3-methyl-2-oxopentanoate (R05069, EC 1.1.1.86). Catalysed by ketol-acid reductoisomerase: DQQ01_08090.
8. (R)-3-Hydroxy-3-methyl-2-oxopentanoate => (R)-2,3-Dihydroxy-3-methylpentanoate. (R)-2,3-Dihydroxy-3-methylpentanoate + NADP+ <=> (R)-3-Hydroxy-3-methyl-2-oxopentanoate + NADPH + H+ (R05068, EC 1.1.1.86). Catalysed by ketol-acid reductoisomerase: DQQ01_08090.
9. (R)-2,3-Dihydroxy-3-methylpentanoate => (S)-3-Methyl-2-oxopentanoic acid. (R)-2,3-Dihydroxy-3-methylpentanoate <=> (S)-3-Methyl-2-oxopentanoic acid + H2O (R05070, EC 4.2.1.9). Catalysed by dihydroxy-acid dehydratase: ilvD, DQQ01_10575.
10. (S)-3-Methyl-2-oxopentanoic acid <=> L-Isoleucine. L-Isoleucine + 2-Oxoglutarate <=> (S)-3-Methyl-2-oxopentanoic acid + L-Glutamate (R02199, EC 2.6.1.42). Catalysed by branched-chain amino acid aminotransferase: DQQ01_11985.

[Lysine biosynthesis, DAP aminotransferase pathway, aspartate => lysine (module M00527, complete in this genome)]
1. L-Aspartate => 4-Phospho-L-aspartate. ATP + L-Aspartate <=> ADP + 4-Phospho-L-aspartate (R00480, EC 2.7.2.4). Catalysed by aspartate kinase: DQQ01_06795, DQQ01_08705.
2. 4-Phospho-L-aspartate => L-Aspartate 4-semialdehyde. L-Aspartate 4-semialdehyde + Orthophosphate + NADP+ <=> 4-Phospho-L-aspartate + NADPH + H+ (R02291, EC 1.2.1.11). Catalysed by aspartate-semialdehyde dehydrogenase: asd (DQQ01_08330).
3. L-Aspartate 4-semialdehyde => (2S,4S)-4-Hydroxy-2,3,4,5-tetrahydrodipicolinate. L-Aspartate 4-semialdehyde + Pyruvate <=> (2S,4S)-4-Hydroxy-2,3,4,5-tetrahydrodipicolinate + H2O (R10147, EC 4.3.3.7). Catalysed by 4-hydroxy-tetrahydrodipicolinate synthase: DQQ01_03720.
4. (2S,4S)-4-Hydroxy-2,3,4,5-tetrahydrodipicolinate => 2,3,4,5-Tetrahydrodipicolinate. 2,3,4,5-Tetrahydrodipicolinate + NAD+ + H2O <=> (2S,4S)-4-Hydroxy-2,3,4,5-tetrahydrodipicolinate + NADH + H+ (R04198, EC 1.17.1.8). Catalysed by 4-hydroxy-tetrahydrodipicolinate reductase: DQQ01_03725. Alternatively: 2,3,4,5-Tetrahydrodipicolinate + NADP+ + H2O <=> (2S,4S)-4-Hydroxy-2,3,4,5-tetrahydrodipicolinate + NADPH + H+ (R04199, EC 1.17.1.8). Catalysed by 4-hydroxy-tetrahydrodipicolinate reductase: DQQ01_03725.
5. 2,3,4,5-Tetrahydrodipicolinate => LL-2,6-Diaminoheptanedioate. LL-2,6-Diaminoheptanedioate + 2-Oxoglutarate <=> 2,3,4,5-Tetrahydrodipicolinate + L-Glutamate + H2O (R07613, EC 2.6.1.83). Catalysed by LL-diaminopimelate aminotransferase: DQQ01_08885.
6. LL-2,6-Diaminoheptanedioate <=> meso-2,6-Diaminoheptanedioate (R02735, EC 5.1.1.7). Catalysed by diaminopimelate epimerase: DQQ01_02925, dapF (DQQ01_15250).
7. meso-2,6-Diaminoheptanedioate => L-Lysine. meso-2,6-Diaminoheptanedioate <=> L-Lysine + CO2 (R00451, EC 4.1.1.20). Catalysed by diaminopimelate decarboxylase: DQQ01_05510.

[Glycolysis, core module involving three-carbon compounds (module M00002, complete in this genome)]
1. Glycerone phosphate <=> D-Glyceraldehyde 3-phosphate. D-Glyceraldehyde 3-phosphate <=> Glycerone phosphate (R01015, EC 5.3.1.1). Catalysed by triosephosphate isomerase (TIM): DQQ01_06200, DQQ01_12005.
2. D-Glyceraldehyde 3-phosphate <=> 3-Phospho-D-glyceroyl phosphate. D-Glyceraldehyde 3-phosphate + Orthophosphate + NAD+ <=> 3-Phospho-D-glyceroyl phosphate + NADH + H+ (R01061, EC 1.2.1.12). Catalysed by glyceraldehyde 3-phosphate dehydrogenase (phosphorylating): gap (DQQ01_06190).
3. 3-Phospho-D-glyceroyl phosphate <=> 3-Phospho-D-glycerate. ATP + 3-Phospho-D-glycerate <=> ADP + 3-Phospho-D-glyceroyl phosphate (R01512, EC 2.7.2.3). Catalysed by phosphoglycerate kinase: pgk (DQQ01_06195).
4. 3-Phospho-D-glycerate <=> 2-Phospho-D-glycerate. 2-Phospho-D-glycerate <=> 3-Phospho-D-glycerate (R01518, EC 5.4.2.12). Catalysed by 2,3-bisphosphoglycerate-independent phosphoglycerate mutase: DQQ01_06245; 2,3-bisphosphoglycerate-independent phosphoglycerate mutase: DQQ01_03770.
5. 2-Phospho-D-glycerate <=> Phosphoenolpyruvate. 2-Phospho-D-glycerate <=> Phosphoenolpyruvate + H2O (R00658, EC 4.2.1.11). Catalysed by enolase 1/2/3: DQQ01_06255.
6. Phosphoenolpyruvate => Pyruvate. ATP + Pyruvate <=> ADP + Phosphoenolpyruvate (R00200, EC 2.7.1.40). Catalysed by pyruvate kinase: pyk (DQQ01_05480).

[Pentose phosphate pathway, non-oxidative phase, fructose-6P => ribose-5P (module M00007, complete in this genome)]
1. D-Fructose 6-phosphate + D-Glyceraldehyde 3-phosphate <=> D-Erythrose 4-phosphate + D-Xylulose 5-phosphate (R01067, EC 2.2.1.1). Catalysed by transketolase: DQQ01_14210, DQQ01_14215.
2. D-Erythrose 4-phosphate + D-Fructose 6-phosphate <=> Sedoheptulose 7-phosphate + D-Glyceraldehyde 3-phosphate. Sedoheptulose 7-phosphate + D-Glyceraldehyde 3-phosphate <=> D-Erythrose 4-phosphate + D-Fructose 6-phosphate (R08575, EC 2.2.1.2). Catalysed by transaldolase: fsa (DQQ01_14220).
3. Sedoheptulose 7-phosphate + D-Glyceraldehyde 3-phosphate <=> D-Ribose 5-phosphate + D-Xylulose 5-phosphate (R01641, EC 2.2.1.1). Catalysed by transketolase: DQQ01_14210, DQQ01_14215.
4. D-Xylulose 5-phosphate <=> D-Ribulose 5-phosphate. D-Ribulose 5-phosphate <=> D-Xylulose 5-phosphate (R01529, EC 5.1.3.1). Catalysed by ribulose-phosphate 3-epimerase: DQQ01_05040.
5. D-Ribulose 5-phosphate <=> D-Ribose 5-phosphate. D-Ribose 5-phosphate <=> D-Ribulose 5-phosphate (R01056, EC 5.3.1.6). Catalysed by ribose 5-phosphate isomerase B: rpiB (DQQ01_02165).

[Proline biosynthesis, glutamate => proline (module M00015, complete in this genome)]
1. L-Glutamate => L-Glutamyl 5-phosphate. ATP + L-Glutamate <=> ADP + L-Glutamyl 5-phosphate (R00239, EC 2.7.2.11). Catalysed by glutamate 5-kinase: proB (DQQ01_09215).
2. L-Glutamyl 5-phosphate => L-Glutamate 5-semialdehyde. L-Glutamate 5-semialdehyde + Orthophosphate + NADP+ <=> L-Glutamyl 5-phosphate + NADPH + H+ (R03313, EC 1.2.1.41). Catalysed by glutamate-5-semialdehyde dehydrogenase: DQQ01_03055.
3. L-Glutamate 5-semialdehyde => (S)-1-Pyrroline-5-carboxylate. L-Glutamate 5-semialdehyde <=> (S)-1-Pyrroline-5-carboxylate + H2O (R03314). Non-enzymatic.
4. (S)-1-Pyrroline-5-carboxylate => L-Proline. L-Proline + NADP+ <=> (S)-1-Pyrroline-5-carboxylate + NADPH + H+ (R01251, EC 1.5.1.2). Catalysed by pyrroline-5-carboxylate reductase: DQQ01_04565.

[Arginine biosynthesis, ornithine => arginine (module M00844, complete in this genome)]
1. Carbamoyl phosphate + L-Ornithine => L-Citrulline. Carbamoyl phosphate + L-Ornithine <=> Orthophosphate + L-Citrulline (R01398, EC 2.1.3.3). Catalysed by ornithine carbamoyltransferase: argF (DQQ01_01095).
2. L-Citrulline + L-Aspartate => N-(L-Arginino)succinate. ATP + L-Citrulline + L-Aspartate <=> AMP + Diphosphate + N-(L-Arginino)succinate (R01954, EC 6.3.4.5). Catalysed by argininosuccinate synthase: DQQ01_13395.
3. N-(L-Arginino)succinate => L-Arginine + Fumarate. N-(L-Arginino)succinate <=> Fumarate + L-Arginine (R01086, EC 4.3.2.1). Catalysed by argininosuccinate lyase: argH (DQQ01_08325).

[Cysteine biosynthesis, serine => cysteine (module M00021, complete in this genome)]
1. L-Serine => O-Acetyl-L-serine. L-Serine + Acetyl-CoA <=> O-Acetyl-L-serine + CoA (R00586, EC 2.3.1.30). Catalysed by serine O-acetyltransferase: cysE (DQQ01_05355).
2. O-Acetyl-L-serine + Hydrogen sulfide => L-Cysteine. O-Acetyl-L-serine + Hydrogen sulfide <=> L-Cysteine + Acetate (R00897, EC 2.5.1.47). Catalysed by cysteine synthase: cysK (DQQ01_01435).

[Lysine biosynthesis, succinyl-DAP pathway, aspartate => lysine (module M00016, partly present)]
1. L-Aspartate => 4-Phospho-L-aspartate. Reaction R00480 (DQQ01_06795, DQQ01_08705), as in step 1 of module M00527.
2. 4-Phospho-L-aspartate => L-Aspartate 4-semialdehyde. Reaction R02291 (asd), as in step 2 of module M00527.
3. L-Aspartate 4-semialdehyde => (2S,4S)-4-Hydroxy-2,3,4,5-tetrahydrodipicolinate. Reaction R10147 (DQQ01_03720), as in step 3 of module M00527.
4. (2S,4S)-4-Hydroxy-2,3,4,5-tetrahydrodipicolinate => 2,3,4,5-Tetrahydrodipicolinate. Reaction R04198 (DQQ01_03725), as in step 4 of module M00527. Alternatively: Reaction R04199 (DQQ01_03725), as in step 4 of module M00527.
5. 2,3,4,5-Tetrahydrodipicolinate => N-Succinyl-2-L-amino-6-oxoheptanedioate. Reaction R04365. No gene is listed for this step.
6. N-Succinyl-2-L-amino-6-oxoheptanedioate => N-Succinyl-LL-2,6-diaminoheptanedioate. N-Succinyl-LL-2,6-diaminoheptanedioate + 2-Oxoglutarate <=> N-Succinyl-2-L-amino-6-oxoheptanedioate + L-Glutamate (R04475, EC 2.6.1.17). Catalysed by acetylornithine/N-succinyldiaminopimelate aminotransferase: DQQ01_13370.
7. N-Succinyl-LL-2,6-diaminoheptanedioate => LL-2,6-Diaminoheptanedioate. N-Succinyl-LL-2,6-diaminoheptanedioate + H2O <=> Succinate + LL-2,6-Diaminoheptanedioate (R02734, EC 3.5.1.18). Catalysed by succinyl-diaminopimelate desuccinylase: DQQ01_04660.
8. LL-2,6-Diaminoheptanedioate => meso-2,6-Diaminoheptanedioate. Reaction R02735 (DQQ01_02925, dapF), as in step 6 of module M00527.
9. meso-2,6-Diaminoheptanedioate => L-Lysine. Reaction R00451 (DQQ01_05510), as in step 7 of module M00527.

[Methionine biosynthesis, aspartate => homoserine => methionine (module M00017, partly present)]
1. L-Aspartate => 4-Phospho-L-aspartate. Reaction R00480 (DQQ01_06795, DQQ01_08705), as in step 1 of module M00527.
2. 4-Phospho-L-aspartate => L-Aspartate 4-semialdehyde. Reaction R02291 (asd), as in step 2 of module M00527.
3. L-Aspartate 4-semialdehyde => L-Homoserine. L-Homoserine + NAD+ <=> L-Aspartate 4-semialdehyde + NADH + H+ (R01773, EC 1.1.1.3). Catalysed by homoserine dehydrogenase: DQQ01_03765, DQQ01_11045. Alternatively: L-Homoserine + NADP+ <=> L-Aspartate 4-semialdehyde + NADPH + H+ (R01775, EC 1.1.1.3). Catalysed by homoserine dehydrogenase: DQQ01_03765, DQQ01_11045.
4. L-Homoserine => O-Succinyl-L-homoserine. Succinyl-CoA + L-Homoserine <=> CoA + O-Succinyl-L-homoserine (R01777, EC 2.3.1.46). Catalysed by homoserine O-succinyltransferase/O-acetyltransferase: DQQ01_04275.
5. O-Succinyl-L-homoserine => L-Cystathionine. Reaction R03260. No gene is listed for this step.
6. From the product of step 3: L-Homoserine => O-Phospho-L-homoserine. Reaction R01771. No gene is listed for this step.
7. O-Phospho-L-homoserine => L-Cystathionine. Reaction R13363. No gene is listed for this step.
8. L-Cystathionine => L-Homocysteine. L-Cystathionine + H2O <=> L-Homocysteine + Ammonia + Pyruvate (R01286, EC 4.4.1.13). Catalysed by cysteine-S-conjugate beta-lyase: DQQ01_15605.
9. L-Homocysteine => L-Methionine. 5-Methyltetrahydrofolate + L-Homocysteine <=> Tetrahydrofolate + L-Methionine (R00946, EC 2.1.1.13). Catalysed by 5-methyltetrahydrofolate--homocysteine methyltransferase: DQQ01_14030.

[Shikimate pathway, phosphoenolpyruvate + erythrose-4P => chorismate (module M00022, partly present)]
1. Phosphoenolpyruvate + D-Erythrose 4-phosphate => 2-Dehydro-3-deoxy-D-arabino-heptonate 7-phosphate. Phosphoenolpyruvate + D-Erythrose 4-phosphate + H2O <=> 2-Dehydro-3-deoxy-D-arabino-heptonate 7-phosphate + Orthophosphate (R01826, EC 2.5.1.54). Catalysed by 3-deoxy-7-phosphoheptulonate synthase: DQQ01_06155.
2. 2-Dehydro-3-deoxy-D-arabino-heptonate 7-phosphate => 3-Dehydroquinate. 2-Dehydro-3-deoxy-D-arabino-heptonate 7-phosphate <=> 3-Dehydroquinate + Orthophosphate (R03083, EC 4.2.3.4). Catalysed by 3-dehydroquinate synthase: aroB (DQQ01_08995).
3. 3-Dehydroquinate => 3-Dehydroshikimate. 3-Dehydroquinate <=> 3-Dehydroshikimate + H2O (R03084, EC 4.2.1.10). Catalysed by 3-dehydroquinate dehydratase I: aroD (DQQ01_05185).
4. 3-Dehydroshikimate => Shikimate. Reaction R02413. No gene is listed for this step.
5. Shikimate => Shikimate 3-phosphate. ATP + Shikimate <=> ADP + Shikimate 3-phosphate (R02412, EC 2.7.1.71). Catalysed by shikimate kinase: DQQ01_01545, DQQ01_04120.
6. Shikimate 3-phosphate => 5-O-(1-Carboxyvinyl)-3-phosphoshikimate. Phosphoenolpyruvate + Shikimate 3-phosphate <=> Orthophosphate + 5-O-(1-Carboxyvinyl)-3-phosphoshikimate (R03460, EC 2.5.1.19). Catalysed by 3-phosphoshikimate 1-carboxyvinyltransferase: aroA (DQQ01_08235).
7. 5-O-(1-Carboxyvinyl)-3-phosphoshikimate => Chorismate. 5-O-(1-Carboxyvinyl)-3-phosphoshikimate <=> Chorismate + Orthophosphate (R01714, EC 4.2.3.5). Catalysed by chorismate synthase: DQQ01_01875.

[Arginine biosynthesis, glutamate => acetylcitrulline => arginine (module M00845, partly present)]
1. L-Glutamate => N-Acetyl-L-glutamate. Acetyl-CoA + L-Glutamate <=> CoA + N-Acetyl-L-glutamate (R00259, EC 2.3.1.1). Catalysed by N-acetylglutamate synthase: DQQ01_02530.
2. N-Acetyl-L-glutamate => N-Acetyl-L-glutamate 5-phosphate. ATP + N-Acetyl-L-glutamate <=> ADP + N-Acetyl-L-glutamate 5-phosphate (R02649, EC 2.7.2.8). Catalysed by acetylglutamate kinase: argB (DQQ01_13375).
3. N-Acetyl-L-glutamate 5-phosphate => N-Acetyl-L-glutamate 5-semialdehyde. N-Acetyl-L-glutamate 5-semialdehyde + Orthophosphate + NADP+ <=> N-Acetyl-L-glutamate 5-phosphate + NADPH + H+ (R03443, EC 1.2.1.38). Catalysed by N-acetyl-gamma-glutamyl-phosphate reductase: DQQ01_13385.
4. N-Acetyl-L-glutamate 5-semialdehyde => N-Acetylornithine. N-Acetylornithine + 2-Oxoglutarate <=> N-Acetyl-L-glutamate 5-semialdehyde + L-Glutamate (R02283, EC 2.6.1.11). Catalysed by acetylornithine/N-succinyldiaminopimelate aminotransferase: DQQ01_13370.
5. N-Acetylornithine + Carbamoyl phosphate => N-Acetyl-L-citrulline. Reaction R07245. No gene is listed for this step.
6. N-Acetyl-L-citrulline => L-Citrulline. Reaction R09107. No gene is listed for this step.
7. L-Citrulline + L-Aspartate => N-(L-Arginino)succinate. Reaction R01954 (DQQ01_13395), as in step 2 of module M00844.
8. N-(L-Arginino)succinate => L-Arginine + Fumarate. Reaction R01086 (argH), as in step 3 of module M00844.

[Phenylalanine biosynthesis, chorismate => phenylpyruvate => phenylalanine (module M00024, partly present)]
1. Chorismate <=> Prephenate (R01715, EC 5.4.99.5). Catalysed by chorismate mutase: DQQ01_03760; chorismate mutase / prephenate dehydratase: DQQ01_08685.
2. Prephenate => Phenylpyruvate. Prephenate <=> Phenylpyruvate + H2O + CO2 (R01373, EC 4.2.1.51). Catalysed by chorismate mutase / prephenate dehydratase: DQQ01_08685.
3. Phenylpyruvate => L-Phenylalanine. L-Phenylalanine + 2-Oxoglutarate <=> Phenylpyruvate + L-Glutamate (R00694, EC 2.6.1.1, 2.6.1.9). Catalysed by histidinol-phosphate aminotransferase: hisC (DQQ01_14550); aspartate aminotransferase: DQQ01_13830.

[Tyrosine biosynthesis, chorismate => HPP => tyrosine (module M00025, partly present)]
1. Chorismate => Prephenate. Reaction R01715 (DQQ01_03760, DQQ01_08685), as in step 1 of module M00024.
2. Prephenate => 3-(4-Hydroxyphenyl)pyruvate. Prephenate + NAD+ <=> 3-(4-Hydroxyphenyl)pyruvate + CO2 + NADH + H+ (R01728, EC 1.3.1.12). Catalysed by prephenate dehydrogenase: DQQ01_08240.
3. 3-(4-Hydroxyphenyl)pyruvate => L-Tyrosine. L-Tyrosine + 2-Oxoglutarate <=> 3-(4-Hydroxyphenyl)pyruvate + L-Glutamate (R00734, EC 2.6.1.1, 2.6.1.9). Catalysed by histidinol-phosphate aminotransferase: hisC; aspartate aminotransferase: DQQ01_13830.

[Isoleucine biosynthesis, pyruvate => 2-oxobutanoate (module M00535, partly present)]
1. Pyruvate => (R)-2-Methylmalate. Reaction R07399. No gene is listed for this step.
2. (R)-2-Methylmalate => 2-Methylmaleate. (R)-2-Methylmalate <=> 2-Methylmaleate + H2O (R03896, EC 4.2.1.35). Catalysed by 3-isopropylmalate/(R)-2-methylmalate dehydratase large subunit: leuC (DQQ01_08100); 3-isopropylmalate/(R)-2-methylmalate dehydratase small subunit: leuD (DQQ01_08105).
3. 2-Methylmaleate => D-erythro-3-Methylmalate. 2-Methylmaleate + H2O <=> D-erythro-3-Methylmalate (R03898, EC 4.2.1.35). Catalysed by 3-isopropylmalate/(R)-2-methylmalate dehydratase large subunit: leuC; 3-isopropylmalate/(R)-2-methylmalate dehydratase small subunit: leuD.
4. D-erythro-3-Methylmalate => 2-Oxobutanoate. 2-Oxobutanoate + CO2 + NADH + H+ <=> D-erythro-3-Methylmalate + NAD+ (R00994, EC 1.1.1.85). Catalysed by 3-isopropylmalate dehydrogenase: leuB (DQQ01_06360).

[Cysteine biosynthesis, methionine => cysteine (module M00609, partly present)]
1. L-Methionine => S-Adenosyl-L-methionine. Orthophosphate + Diphosphate + S-Adenosyl-L-methionine <=> ATP + L-Methionine + H2O (R00177, EC 2.5.1.6). Catalysed by S-adenosylmethionine synthetase: DQQ01_01555.
2. S-Adenosyl-L-methionine => S-Adenosyl-L-homocysteine. Reaction R10404. No gene is listed for this step.
3. S-Adenosyl-L-homocysteine => S-Ribosyl-L-homocysteine. S-Adenosyl-L-homocysteine + H2O <=> S-Ribosyl-L-homocysteine + Adenine (R00194, EC 3.2.2.9). Catalysed by adenosylhomocysteine nucleosidase: DQQ01_02125.
4. S-Ribosyl-L-homocysteine => L-Homocysteine. S-Ribosyl-L-homocysteine <=> (S)-4,5-Dihydroxypentane-2,3-dione + L-Homocysteine (R01291, EC 4.4.1.21). Catalysed by S-ribosylhomocysteine lyase: DQQ01_05405.
5. L-Homocysteine => L-Cystathionine. Reaction R10305. No gene is listed for this step.
6. L-Cystathionine => L-Cysteine. Reaction R01001. No gene is listed for this step.

[Serine biosynthesis, glycerate-3P => serine (module M00020, partly present)]
1. 3-Phospho-D-glycerate <=> 3-Phosphonooxypyruvate. 3-Phospho-D-glycerate + NAD+ <=> 3-Phosphonooxypyruvate + NADH + H+ (R01513, EC 1.1.1.95). Catalysed by D-3-phosphoglycerate dehydrogenase / 2-oxoglutarate reductase: DQQ01_06380.
2. 3-Phosphonooxypyruvate <=> O-Phospho-L-serine. O-Phospho-L-serine + 2-Oxoglutarate <=> 3-Phosphonooxypyruvate + L-Glutamate (R04173, EC 2.6.1.52). Catalysed by phosphoserine aminotransferase: DQQ01_06375.
3. O-Phospho-L-serine => L-Serine. Reaction R00582. No gene is listed for this step.

[Formaldehyde assimilation, ribulose monophosphate pathway (module M00345, partly present)]
1. D-Ribulose 5-phosphate + Formaldehyde <=> D-arabino-Hex-3-ulose 6-phosphate. Reaction R05338. No gene is listed for this step.
2. D-arabino-Hex-3-ulose 6-phosphate <=> D-Fructose 6-phosphate. Reaction R05339. No gene is listed for this step.
3. D-Fructose 6-phosphate <=> D-Fructose 1,6-bisphosphate. ATP + D-Fructose 6-phosphate <=> ADP + D-Fructose 1,6-bisphosphate (R00756, EC 2.7.1.11). Catalysed by 6-phosphofructokinase 1: pfkA (DQQ01_01060); ATP-dependent phosphofructokinase / diphosphate-dependent phosphofructokinase: DQQ01_04620, DQQ01_12010, DQQ01_14245.
4. D-Fructose 1,6-bisphosphate <=> D-Glyceraldehyde 3-phosphate. D-Fructose 1,6-bisphosphate <=> Glycerone phosphate + D-Glyceraldehyde 3-phosphate (R01068, EC 4.1.2.13). Catalysed by fructose-bisphosphate aldolase, class II: fba (DQQ01_10975), DQQ01_12030.

[Citrate cycle, first carbon oxidation, oxaloacetate => 2-oxoglutarate (module M00010, partly present)]
1. Oxaloacetate + Acetyl-CoA => Citrate. Citrate + CoA <=> Acetyl-CoA + H2O + Oxaloacetate (R00351, EC 2.3.3.3, 2.3.3.5). Catalysed by 2-methylcitrate synthase: DQQ01_04225; citrate (Re)-synthase: DQQ01_09460.
2. Citrate => Isocitrate. Reaction R01325 then R01900 or R01324. No gene is listed for this step.
3. Isocitrate => 2-Oxoglutarate. Isocitrate + NADP+ <=> Oxalosuccinate + NADPH + H+ (R01899, EC 1.1.1.42). Catalysed by isocitrate dehydrogenase: DQQ01_09450. Then: Oxalosuccinate <=> 2-Oxoglutarate + CO2 (R00268, EC 1.1.1.42). Catalysed by isocitrate dehydrogenase: DQQ01_09450. Alternatively: Isocitrate + NADP+ <=> 2-Oxoglutarate + CO2 + NADPH + H+ (R00267, EC 1.1.1.42). Catalysed by isocitrate dehydrogenase: DQQ01_09450.

[Further reactions]
- L-2-Amino-6-oxoheptanedioate => meso-2,6-Diaminoheptanedioate. meso-2,6-Diaminoheptanedioate + NADP+ + H2O <=> L-2-Amino-6-oxoheptanedioate + Ammonia + NADPH + H+ (R02755, EC 1.4.1.16). Catalysed by diaminopimelate dehydrogenase: DQQ01_04600.
- Indoleglycerol phosphate => L-Tryptophan. L-Serine + Indoleglycerol phosphate <=> L-Tryptophan + D-Glyceraldehyde 3-phosphate + H2O (R02722, EC 4.2.1.20). Catalysed by tryptophan synthase beta chain: DQQ01_06600, DQQ01_08880.
- O-Phospho-L-homoserine => L-Threonine. O-Phospho-L-homoserine + H2O <=> L-Threonine + Orthophosphate (R01466, EC 4.2.3.1). Catalysed by threonine synthase: DQQ01_08145.
- L-Arogenate => L-Phenylalanine. L-Arogenate <=> L-Phenylalanine + H2O + CO2 (R00691, EC 4.2.1.51). Catalysed by chorismate mutase / prephenate dehydratase: DQQ01_08685.
- D-Ribose 5-phosphate => 5-Phospho-alpha-D-ribose 1-diphosphate. ATP + D-Ribose 5-phosphate <=> AMP + 5-Phospho-alpha-D-ribose 1-diphosphate (R01049, EC 2.7.6.1). Catalysed by ribose-phosphate pyrophosphokinase: DQQ01_14095.
- 5-Phospho-alpha-D-ribose 1-diphosphate => 1-(5-Phospho-D-ribosyl)-ATP. 1-(5-Phospho-D-ribosyl)-ATP + Diphosphate <=> ATP + 5-Phospho-alpha-D-ribose 1-diphosphate (R01071, EC 2.4.2.17). Catalysed by ATP phosphoribosyltransferase: DQQ01_14565; ATP phosphoribosyltransferase regulatory subunit: hisZ (DQQ01_14570).
- 1-(5-Phospho-D-ribosyl)-ATP => Phosphoribosyl-AMP. 1-(5-Phospho-D-ribosyl)-ATP + H2O <=> Phosphoribosyl-AMP + Diphosphate (R04035, EC 3.6.1.31). Catalysed by phosphoribosyl-ATP pyrophosphohydrolase: hisE (DQQ01_14520).
- Phosphoribosyl-AMP => 5-(5-Phospho-D-ribosylaminoformimino)-1-(5-phosphoribosyl)-imidazole-4-carboxamide. Phosphoribosyl-AMP + H2O <=> 5-(5-Phospho-D-ribosylaminoformimino)-1-(5-phosphoribosyl)-imidazole-4-carboxamide (R04037, EC 3.5.4.19). Catalysed by phosphoribosyl-AMP cyclohydrolase: DQQ01_14525.
- N-(5'-Phospho-D-1'-ribulosylformimino)-5-amino-1-(5''-phospho-D-ribosyl)-4-imidazolecarboxamide => D-erythro-1-(Imidazol-4-yl)glycerol 3-phosphate. N-(5'-Phospho-D-1'-ribulosylformimino)-5-amino-1-(5''-phospho-D-ribosyl)-4-imidazolecarboxamide + L-Glutamine <=> D-erythro-1-(Imidazol-4-yl)glycerol 3-phosphate + 1-(5'-Phosphoribosyl)-5-amino-4-imidazolecarboxamide + L-Glutamate (R04558, EC 4.3.2.10). Catalysed by imidazole glycerol-phosphate synthase subunit HisH: hisH (DQQ01_14540).
- D-erythro-1-(Imidazol-4-yl)glycerol 3-phosphate => 3-(Imidazol-4-yl)-2-oxopropyl phosphate. D-erythro-1-(Imidazol-4-yl)glycerol 3-phosphate <=> 3-(Imidazol-4-yl)-2-oxopropyl phosphate + H2O (R03457, EC 4.2.1.19). Catalysed by imidazoleglycerol-phosphate dehydratase: DQQ01_14545.
- 3-(Imidazol-4-yl)-2-oxopropyl phosphate => L-Histidinol phosphate. L-Histidinol phosphate + 2-Oxoglutarate <=> 3-(Imidazol-4-yl)-2-oxopropyl phosphate + L-Glutamate (R03243, EC 2.6.1.9). Catalysed by histidinol-phosphate aminotransferase: hisC.
- 3-Methyl-2-oxobutanoic acid => alpha-Isopropylmalate. alpha-Isopropylmalate + CoA <=> Acetyl-CoA + 3-Methyl-2-oxobutanoic acid + H2O (R01213, EC 2.3.3.13). Catalysed by 2-isopropylmalate synthase: DQQ01_08135.
- alpha-Isopropylmalate => (2R,3S)-3-Isopropylmalate. (2R,3S)-3-Isopropylmalate <=> alpha-Isopropylmalate (R10170, EC 4.2.1.33). Catalysed by 3-isopropylmalate/(R)-2-methylmalate dehydratase large subunit: leuC; 3-isopropylmalate/(R)-2-methylmalate dehydratase small subunit: leuD.
- (2R,3S)-3-Isopropylmalate => 4-Methyl-2-oxopentanoate. (2R,3S)-3-Isopropylmalate + NAD+ <=> 4-Methyl-2-oxopentanoate + CO2 + NADH + H+ (R10052, EC 1.1.1.85). Catalysed by 3-isopropylmalate dehydrogenase: leuB.
- L-Aspartate <=> Oxaloacetate. L-Aspartate + 2-Oxoglutarate <=> Oxaloacetate + L-Glutamate (R00355, EC 2.6.1.1). Catalysed by aspartate aminotransferase: DQQ01_13830.
- L-Aspartate => L-Asparagine. ATP + L-Aspartate + Ammonia <=> AMP + Diphosphate + L-Asparagine (R00483, EC 6.3.1.1). Catalysed by aspartate--ammonia ligase: DQQ01_13495.
- L-Aspartate => L-Asparagine. ATP + L-Aspartate + L-Glutamine + H2O <=> AMP + Diphosphate + L-Asparagine + L-Glutamate (R00578, EC 6.3.5.4). Catalysed by asparagine synthase (glutamine-hydrolysing): DQQ01_08915, asnB (DQQ01_10750).
- L-Glutamate => L-Glutamine. ATP + L-Glutamate + Ammonia <=> ADP + Orthophosphate + L-Glutamine (R00253, EC 6.3.1.2). Catalysed by glutamine synthetase: DQQ01_03965, DQQ01_08920, DQQ01_08940.
- L-Threonine <=> Glycine. L-Threonine <=> Glycine + Acetaldehyde (R00751, EC 4.1.2.48). Catalysed by threonine aldolase: DQQ01_15030.
- Glycine <=> L-Serine. 5,10-Methylenetetrahydrofolate + Glycine + H2O <=> Tetrahydrofolate + L-Serine (R00945, EC 2.1.2.1). Catalysed by glycine hydroxymethyltransferase: DQQ01_02715.
- L-Serine => Pyruvate. L-Serine <=> Pyruvate + Ammonia (R00220, EC 4.3.1.17). Catalysed by L-serine dehydratase: sdaAB (DQQ01_06345), sdaAA (DQQ01_06350).
- (S)-1-Pyrroline-5-carboxylate => L-Proline. L-Proline + NAD+ <=> (S)-1-Pyrroline-5-carboxylate + NADH + H+ (R01248, EC 1.5.1.2). Catalysed by pyrroline-5-carboxylate reductase: DQQ01_04565.
- O-Phospho-L-serine => L-Cysteine. O-Phospho-L-serine + Hydrogen sulfide <=> L-Cysteine + Orthophosphate (R07274, EC 2.5.1.47). Catalysed by cysteine synthase: cysK.
- L-Leucine <=> 4-Methyl-2-oxopentanoate. L-Leucine + 2-Oxoglutarate <=> 4-Methyl-2-oxopentanoate + L-Glutamate (R01090, EC 2.6.1.42). Catalysed by branched-chain amino acid aminotransferase: DQQ01_11985.

[Modules complete in this genome]
- Lysine biosynthesis, DAP dehydrogenase pathway, aspartate => lysine (M00526)
- Lysine biosynthesis, DAP aminotransferase pathway, aspartate => lysine (M00527)
- Valine/isoleucine biosynthesis, pyruvate => valine / 2-oxobutanoate => isoleucine (M00019)
- Cysteine biosynthesis, serine => cysteine (M00021)
- Glycolysis, core module involving three-carbon compounds (M00002)
- PRPP biosynthesis, ribose-5P => PRPP (M00005)
- Pentose phosphate pathway, non-oxidative phase, fructose-6P => ribose-5P (M00007)
- Proline biosynthesis, glutamate => proline (M00015)
- Leucine biosynthesis, 2-oxoisovalerate => 2-oxoisocaproate (M00432)
- Arginine biosynthesis, ornithine => arginine (M00844)
